Glutathione metabolism in Enterococcus faecium UAA952
Subsystem of AGORA2 Enterococcus faecium UAA952, a genome-scale metabolic model of Enterococcus faecium UAA952, version 2.01. It holds 4 reactions and 5 genes.

1. Alanyl Aminopeptidase (Cys-Gly) (AMPTASECG), EC 3.4.11.1, 3.4.11.2, 3.4.11.23, 3.4.13.-, 3.4.13.18
   L-cysteinylglycine + H2O -> L-cysteine + Glycine  (cytosol)
   Genes: U9K_RS13785 or U9K_RS13260 or U9K_RS05215

2. Gamma-Glutamylcysteine Synthetase (GLUCYS), EC 6.3.2.2
   ATP + L-cysteine + L-glutamate -> ADP + gamma-L-Glutamyl-L-cysteine + H+ + phosphate  (cytosol)
   Genes: U9K_RS10370

3. Glutathione Synthetase (GTHS), EC 6.3.2.3
   ATP + gamma-L-Glutamyl-L-cysteine + Glycine -> ADP + Reduced glutathione + H+ + phosphate  (cytosol)
   Genes: U9K_RS10370

4. glutathione disulfide reductase (GTHRD), EC 1.8.1.7
   2 Reduced glutathione + NADP+ <-> Oxidized glutathione + H+ + NADPH  (cytosol)
   Genes: U9K_RS05925